pyruvate fermentation to isobutanol (engineered) in an organism or community that the file does not name
Subsystem of SGB_006 (petemeng/metagenomics-best-practices), a genome-scale metabolic model of an organism or community that the file does not name. It holds 39 reactions and 10 genes.

1. Ethanol:NAD+ oxidoreductase, EC 1.1.1.1
   NAD + Ethanol <=> H+ + NADH + Acetaldehyde  (cytosol)
   Genes: SGB_006__k141_11288_1 or SGB_006__k141_39141_3 or SGB_006__k141_8422_6

2. Glycerol:NAD+ oxidoreductase, EC 1.1.1.1
   NAD + Glycerol <=> H+ + NADH + D-Glyceraldehyde  (cytosol)
   Genes: SGB_006__k141_11288_1 or SGB_006__k141_39141_3 or SGB_006__k141_8422_6

3. Retinol:NAD+ oxidoreductase, EC 1.1.1.1
   NAD + Retinol <=> H+ + NADH + Retinal  (cytosol)
   Genes: SGB_006__k141_11288_1 or SGB_006__k141_39141_3 or SGB_006__k141_8422_6

4. (R)-Mevalonate:NAD+ oxidoreductase, EC 1.1.1.1
   NADH + Mevaldate => NAD + Mevalonic acid  (cytosol)
   Genes: SGB_006__k141_11288_1 or SGB_006__k141_39141_3 or SGB_006__k141_8422_6

5. Propane-1,3-diol:NAD+ 1-oxidoreductase, EC 1.1.1.1
   H+ + NADH + Propanal <=> NAD + Optal  (cytosol)
   Genes: SGB_006__k141_11288_1 or SGB_006__k141_39141_3 or SGB_006__k141_8422_6

6. Phenylethylalcohol:NAD+ oxidoreductase, EC 1.1.1.1
   NAD + 2-phenylethanol <=> H+ + NADH + alpha-Tolualdehyde  (cytosol)
   Genes: SGB_006__k141_11288_1 or SGB_006__k141_39141_3 or SGB_006__k141_8422_6

7. 4-Hydroxyphenylethanol:NAD+ oxidoreductase, EC 1.1.1.1
   NAD + Tyrosol <=> H+ + NADH + 4-Hydroxyphenylacetaldehyde  (cytosol)
   Genes: SGB_006__k141_11288_1 or SGB_006__k141_39141_3 or SGB_006__k141_8422_6

8. rxn03282, EC 1.1.1.1
   NAD + 5beta-Cholestane-3alpha,7alpha,26-triol <=> H+ + NADH + 3alpha,7alpha-Dihydroxy-5beta-cholestan-26-al  (cytosol)
   Genes: SGB_006__k141_11288_1 or SGB_006__k141_39141_3 or SGB_006__k141_8422_6

9. 3,4-Dihydroxyphenylethyleneglycol:NAD+ oxidoreductase, EC 1.1.1.1
   NAD + 3,4-Dihydroxyphenylethyleneglycol <=> H+ + NADH + 3,4-Dihydroxymandelaldehyde  (cytosol)
   Genes: SGB_006__k141_11288_1 or SGB_006__k141_39141_3 or SGB_006__k141_8422_6

10. 3-Methylbutanol:NAD(P) oxidoreductase, EC 1.1.1.1
   NAD + Isoamyl alcohol <=> H+ + NADH + 3-Methylbutanal  (cytosol)
   Genes: SGB_006__k141_11288_1 or SGB_006__k141_39141_3 or SGB_006__k141_8422_6

11. 1-hydroxymethylnaphthalene:NAD+ oxidoreductase, EC 1.1.1.1
   NAD + 1-Naphthalenemethanol <=> H+ + NADH + 1-Naphthaldehyde  (cytosol)
   Genes: SGB_006__k141_11288_1 or SGB_006__k141_39141_3 or SGB_006__k141_8422_6

12. (2-naphthyl)methanol:NAD+ oxidoreductase, EC 1.1.1.1
   NAD + (2-Naphthyl)methanol <=> H+ + NADH + 2-Naphthaldehyde  (cytosol)
   Genes: SGB_006__k141_11288_1 or SGB_006__k141_39141_3 or SGB_006__k141_8422_6

13. Trichloroethanol:NAD+ oxidoreductase, EC 1.1.1.1
   H+ + NADH + Chloral hydrate => H2O + NAD + Trichloroethanol  (cytosol)
   Genes: SGB_006__k141_11288_1 or SGB_006__k141_39141_3 or SGB_006__k141_8422_6

14. alcophosphamide:NAD+ oxidoreductase, EC 1.1.1.1
   H+ + NADH + Aldophosphamide <=> NAD + Alcophosphamide  (cytosol)
   Genes: SGB_006__k141_11288_1 or SGB_006__k141_39141_3 or SGB_006__k141_8422_6

15. 2-phenyl-1,3-propanediol monocarbamate:NAD+ oxidoreductase, EC 1.1.1.1
   NAD + 2-Phenyl-1,3-propanediol monocarbamate <=> H+ + NADH + 3-Carbamoyl-2-phenylpropionaldehyde  (cytosol)
   Genes: SGB_006__k141_11288_1 or SGB_006__k141_39141_3 or SGB_006__k141_8422_6

16. 4-hydroxy-5-phenyltetrahydro-1,3-oxazin-2-one:NAD+ oxidoreductase, EC 1.1.1.1
   NAD + 4-Hydroxy-5-phenyltetrahydro-1,3-oxazin-2-one <=> H+ + NADH + 5-Phenyl-1,3-oxazinane-2,4-dione  (cytosol)
   Genes: SGB_006__k141_11288_1 or SGB_006__k141_39141_3 or SGB_006__k141_8422_6

17. 3-Methyl-2-oxobutanoate decarboxylase, EC 4.1.1.72
   CO2 + 2-methylpropanal => H+ + 3-Methyl-2-oxobutanoate  (cytosol)

18. aldehyde dehydrogenase (isobutyl alcohol, NAD), EC 1.1.1.1
   H+ + NADH + 2-methylpropanal => NAD + Isobutyl alcohol  (cytosol)
   Genes: SGB_006__k141_11288_1 or SGB_006__k141_39141_3 or SGB_006__k141_8422_6

19. trans-3-Chloro-2-propene-1-ol:NAD+ oxidoreductase, EC 1.1.1.1
   NAD + trans-3-Chloro-2-propene-1-ol <=> H+ + NADH + 3-Chloroallyl aldehyde  (cytosol)
   Genes: SGB_006__k141_11288_1 or SGB_006__k141_39141_3 or SGB_006__k141_8422_6

20. cis-3-Chloro-2-propene-1-ol:NAD+ oxidoreductase, EC 1.1.1.1
   NAD + cis-3-Chloro-2-propene-1-ol <=> H+ + NADH + cis-3-Chloroallyl aldehyde  (cytosol)
   Genes: SGB_006__k141_11288_1 or SGB_006__k141_39141_3 or SGB_006__k141_8422_6

21. (R)-2,3-Dihydroxy-3-methylbutanoate:NADP+ oxidoreductase (isomerizing), EC 1.1.1.86
   NADP + (2R)-2,3-dihydroxy-3-methylbutanoate <=> H+ + NADPH + (2S)-2-hydroxy-2-methyl-3-oxobutanoate  (cytosol)
   Genes: SGB_006__k141_41887_1

22. (S)-2-Acetolactate pyruvate-lyase (carboxylating), EC 2.2.1.6
   TPP + (2S)-2-hydroxy-2-methyl-3-oxobutanoate <=> Pyruvate + 2-Hydroxyethyl-ThPP  (cytosol)
   Genes: SGB_006__k141_16279_8 and (SGB_006__k141_17799_2 or SGB_006__k141_53500_1)

23. pyruvate:pyruvate acetaldehydetransferase (decarboxylating), EC 2.2.1.6
   H+ + 2 Pyruvate => CO2 + ALCTT  (cytosol)
   Genes: SGB_006__k141_16279_8 and (SGB_006__k141_17799_2 or SGB_006__k141_53500_1)

24. 2-Acetolactate pyruvate-lyase (carboxylating), EC 2.2.1.6
   ALCTT + TPP <=> Pyruvate + 2-Hydroxyethyl-ThPP  (cytosol)
   Genes: SGB_006__k141_16279_8 and (SGB_006__k141_17799_2 or SGB_006__k141_53500_1)

25. pyruvate:thiamin diphosphate acetaldehydetransferase (decarboxylating), EC 1.2.4.1
   H+ + Pyruvate + TPP => CO2 + 2-Hydroxyethyl-ThPP  (cytosol)
   Genes: (SGB_006__k141_16279_8 or SGB_006__k141_52449_2) and (SGB_006__k141_17799_2 or SGB_006__k141_53500_1)

26. (S)-2-Aceto-2-hydroxybutanoate pyruvate-lyase (carboxylating), EC 2.2.1.6
   2-Hydroxyethyl-ThPP + 2-Oxobutyrate <=> TPP + 2-Aceto-2-hydroxybutanoate  (cytosol)
   Genes: SGB_006__k141_16279_8 and (SGB_006__k141_17799_2 or SGB_006__k141_53500_1)

27. (S)-2-Aceto-2-hydroxybutanoate:NADP+ oxidoreductase (isomerizing), EC 1.1.1.86
   2-Aceto-2-hydroxybutanoate <=> (R)-3-Hydroxy-3-methyl-2-oxopentanoate  (cytosol)
   Genes: SGB_006__k141_41887_1

28. (R)-2,3-Dihydroxy-3-methylpentanoate:NADP+ oxidoreductase (isomerizing), EC 1.1.1.86
   NADP + 2,3-Dihydroxy-3-methylvalerate <=> H+ + NADPH + (R)-3-Hydroxy-3-methyl-2-oxopentanoate  (cytosol)
   Genes: SGB_006__k141_41887_1

29. ketol-acid reductoisomerase (2-Acetolactate), EC 1.1.1.86
   H+ + NADPH + 2-Aceto-2-hydroxybutanoate <=> NADP + 2,3-Dihydroxy-3-methylvalerate  (cytosol)
   Genes: SGB_006__k141_41887_1

30. (R)-2,3-Dihydroxy-3-methylpentanoate hydro-lyase, EC 4.2.1.9
   2,3-Dihydroxy-3-methylvalerate => H2O + 3MOP  (cytosol)
   Genes: SGB_006__k141_38679_1 or SGB_006__k141_46471_1

31. (3S)-3-Methyl-2-oxopentanoate carboxy-lyase, EC 4.1.1.72
   H+ + 3MOP => CO2 + 2-Methylbutanal  (cytosol)

32. dihydroxy-acid dehydratase (2,3-dihydroxy-3-methylpentanoate), EC 4.2.1.9
   2,3-Dihydroxy-3-methylvalerate => H2O + (R)-2-Oxo-3-methylpentanoate  (cytosol)
   Genes: SGB_006__k141_38679_1 or SGB_006__k141_46471_1

33. pyruvate:2-oxobutanoate acetaldehydetransferase (decarboxylating), EC 2.2.1.6
   H+ + Pyruvate + 2-Oxobutyrate => CO2 + 2-Aceto-2-hydroxybutanoate  (cytosol)
   Genes: SGB_006__k141_16279_8 and (SGB_006__k141_17799_2 or SGB_006__k141_53500_1)

34. pyruvate:pyruvate acetaldehydetransferase (decarboxylating), EC 2.2.1.6
   H+ + 2 Pyruvate => CO2 + (2S)-2-hydroxy-2-methyl-3-oxobutanoate  (cytosol)
   Genes: SGB_006__k141_16279_8 and (SGB_006__k141_17799_2 or SGB_006__k141_53500_1)

35. (S)-2-Acetolactate methylmutase, EC 1.1.1.86
   (2S)-2-hydroxy-2-methyl-3-oxobutanoate <=> 2-Oxo-3-hydroxyisovalerate  (cytosol)
   Genes: SGB_006__k141_41887_1

36. (R)-2,3-Dihydroxy-3-methylbutanoate:NADP+ oxidoreductase (isomerizing), EC 1.1.1.86
   NADP + 2,3-Dihydroxy-isovalerate <=> H+ + NADPH + 2-Oxo-3-hydroxyisovalerate  (cytosol)
   Genes: SGB_006__k141_41887_1

37. 2,3-Dihydroxy-3-methylbutanoate:NADP+ oxidoreductase (isomerizing), EC 1.1.1.86
   H+ + ALCTT + NADPH => NADP + 2,3-Dihydroxy-isovalerate  (cytosol)
   Genes: SGB_006__k141_41887_1

38. 2,3-Dihydroxy-3-methylbutanoate hydro-lyase, EC 4.2.1.9
   2,3-Dihydroxy-isovalerate => H2O + 3-Methyl-2-oxobutanoate  (cytosol)
   Genes: SGB_006__k141_38679_1 or SGB_006__k141_46471_1

39. (R)-2,3-Dihydroxy-3-methylbutanoate hydro-lyase, EC 4.2.1.9
   (2R)-2,3-dihydroxy-3-methylbutanoate => H2O + 3-Methyl-2-oxobutanoate  (cytosol)
   Genes: SGB_006__k141_38679_1 or SGB_006__k141_46471_1

Genes: SGB_006__k141_16279_8, SGB_006__k141_17799_2, SGB_006__k141_53500_1, SGB_006__k141_52449_2, SGB_006__k141_11288_1, SGB_006__k141_39141_3, SGB_006__k141_8422_6, SGB_006__k141_38679_1, SGB_006__k141_46471_1, SGB_006__k141_41887_1